Lactobacillus aviarius strain UMNLAv98 (Tjmoutinho/Lactobacillus): Streptomycin biosynthesis
Organism: Ligilactobacillus aviarius
3 reactions and 4 genes.
The model file names no subsystems; reactions are grouped by the subsystem or pathway that their identifiers have in BiGG, VMH, KEGG or MetaCyc, so a group may be only a fragment of its pathway.

1. 1D-myo-Inositol 3-phosphate phosphohydrolase (rxn00883_c), EC 3.1.3.25
   H2O + Inositol 3-phosphate => Phosphate + L-Inositol  (cytosol)
   Genes: 1606__SBML_DOT?SBML_DOT__peg_._1399

2. ATP:streptomycin 6-phosphotransferase (rxn01593_c), EC 2.7.1.72
   ATP + Streptomycin <=> ADP + Streptomycin 6-phosphate  (cytosol)
   Genes: 1606__SBML_DOT?SBML_DOT__peg_._1022 or 1606__SBML_DOT?SBML_DOT__peg_._604

3. ATP:D-glucose 6-phosphotransferase (rxn00216_c), EC 2.7.1.1, 2.7.1.2
   ATP + D-Glucose <=> ADP + H+ + D-glucose-6-phosphate  (cytosol)
   Genes: 1606__SBML_DOT?SBML_DOT__peg_._513

Genes: 1606__SBML_DOT?SBML_DOT__peg_._1399, 1606__SBML_DOT?SBML_DOT__peg_._1022, 1606__SBML_DOT?SBML_DOT__peg_._604, 1606__SBML_DOT?SBML_DOT__peg_._513